Biosynthesis of cofactors - Rhodovulum sp. MB263 (part 1 of 2)
KEGG pathway rhm01240
Organism: Rhodovulum sp. MB263 (Prokaryotes > Bacteria > Alphaproteobacteria > Rhodovulum)
Derived from the reference map by orthology, which does not show that the pathway is active here.
Class: Pathway map

[Cobalamin biosynthesis, cobyrinate a,c-diamide => cobalamin (module M00122, complete in this genome)]
1. Cob(II)yrinate a,c diamide => Adenosyl cobyrinate a,c diamide. 2 ATP + 2 Cob(II)yrinate a,c diamide + [Reduced NADPH---hemoprotein reductase] <=> 2 Triphosphate + 2 Adenosyl cobyrinate a,c diamide + [Oxidized NADPH---hemoprotein reductase] (R12184, EC 2.5.1.17). Catalysed by cob(I)alamin adenosyltransferase: B5V46_10825.
2. Adenosyl cobyrinate a,c diamide => Adenosyl cobyrinate hexaamide. Adenosyl cobyrinate a,c diamide + 4 L-Glutamine + 4 ATP + 4 H2O <=> Adenosyl cobyrinate hexaamide + 4 L-Glutamate + 4 Orthophosphate + 4 ADP (R05225, EC 6.3.5.10). Catalysed by adenosylcobyric acid synthase: B5V46_10830, B5V46_10835, B5V46_15290.
3. Adenosyl cobyrinate hexaamide => Adenosyl cobinamide. ATP + Adenosyl cobyrinate hexaamide + (R)-1-Aminopropan-2-ol <=> ADP + Orthophosphate + Adenosyl cobinamide (R07302, EC 6.3.1.10). Catalysed by cobalamin biosynthesis protein CobC: B5V46_03895; adenosylcobinamide-phosphate synthase: B5V46_03890.
4. Adenosyl cobinamide => Adenosyl cobinamide phosphate. Adenosyl cobinamide + ATP <=> Adenosyl cobinamide phosphate + ADP (R05221, EC 2.7.1.156). Catalysed by adenosylcobinamide kinase / adenosylcobinamide-phosphate guanylyltransferase: B5V46_01785. Alternatively: Adenosyl cobinamide + GTP <=> Adenosyl cobinamide phosphate + GDP (R06558, EC 2.7.1.156). Catalysed by adenosylcobinamide kinase / adenosylcobinamide-phosphate guanylyltransferase: B5V46_01785.
- Alternative to steps 3-4: Adenosyl cobyrinate hexaamide => Adenosyl cobinamide phosphate. Adenosyl cobyrinate hexaamide + D-1-Aminopropan-2-ol O-phosphate + ATP <=> Adenosyl cobinamide phosphate + ADP + Orthophosphate (R06529, EC 6.3.1.10). Catalysed by cobalamin biosynthesis protein CobC: B5V46_03895; adenosylcobinamide-phosphate synthase: B5V46_03890.
5. Adenosyl cobinamide phosphate => Adenosine-GDP-cobinamide. Adenosyl cobinamide phosphate + GTP <=> Adenosine-GDP-cobinamide + Diphosphate (R05222, EC 2.7.7.62). Catalysed by adenosylcobinamide kinase / adenosylcobinamide-phosphate guanylyltransferase: B5V46_01785.
6. New starting compound: Dimethylbenzimidazole => N1-(5-Phospho-alpha-D-ribosyl)-5,6-dimethylbenzimidazole. Nicotinate D-ribonucleotide + Dimethylbenzimidazole <=> Nicotinate + N1-(5-Phospho-alpha-D-ribosyl)-5,6-dimethylbenzimidazole + H+ (R04148, EC 2.4.2.21). Catalysed by nicotinate-nucleotide--dimethylbenzimidazole phosphoribosyltransferase: B5V46_06835.
7. N1-(5-Phospho-alpha-D-ribosyl)-5,6-dimethylbenzimidazole => alpha-Ribazole. N1-(5-Phospho-alpha-D-ribosyl)-5,6-dimethylbenzimidazole + H2O <=> alpha-Ribazole + Orthophosphate (R04594, EC 3.1.3.73). Catalysed by alpha-ribazole phosphatase: B5V46_06845.
8. Adenosine-GDP-cobinamide + alpha-Ribazole => Cobamide coenzyme. Cobamide coenzyme + GMP <=> Adenosine-GDP-cobinamide + alpha-Ribazole (R05223, EC 2.7.8.26). Catalysed by adenosylcobinamide-GDP ribazoletransferase: B5V46_06840.

[Riboflavin biosynthesis, plants and bacteria, GTP => riboflavin/FMN/FAD (module M00125, complete in this genome)]
1. GTP => 2,5-Diamino-6-(5-phospho-D-ribosylamino)pyrimidin-4(3H)-one. GTP + 4 H2O <=> Formate + 2,5-Diamino-6-(5-phospho-D-ribosylamino)pyrimidin-4(3H)-one + 2 Orthophosphate (R00425, EC 3.5.4.25). Catalysed by GTP cyclohydrolase II: B5V46_17545; 3,4-dihydroxy 2-butanone 4-phosphate synthase / GTP cyclohydrolase II: B5V46_13290.
2. 2,5-Diamino-6-(5-phospho-D-ribosylamino)pyrimidin-4(3H)-one => 5-Amino-6-(5'-phosphoribosylamino)uracil. 2,5-Diamino-6-(5-phospho-D-ribosylamino)pyrimidin-4(3H)-one + H2O <=> 5-Amino-6-(5'-phosphoribosylamino)uracil + Ammonia (R03459, EC 3.5.4.26). Catalysed by diaminohydroxyphosphoribosylaminopyrimidine deaminase / 5-amino-6-(5-phosphoribosylamino)uracil reductase: B5V46_13305.
3. 5-Amino-6-(5'-phosphoribosylamino)uracil => 5-Amino-6-(5'-phospho-D-ribitylamino)uracil. 5-Amino-6-(5'-phospho-D-ribitylamino)uracil + NADP+ <=> 5-Amino-6-(5'-phosphoribosylamino)uracil + NADPH + H+ (R03458, EC 1.1.1.193). Catalysed by diaminohydroxyphosphoribosylaminopyrimidine deaminase / 5-amino-6-(5-phosphoribosylamino)uracil reductase: B5V46_13305.
4. 5-Amino-6-(5'-phospho-D-ribitylamino)uracil => 5-Amino-6-(1-D-ribitylamino)uracil. 5-Amino-6-(5'-phospho-D-ribitylamino)uracil + H2O <=> 5-Amino-6-(1-D-ribitylamino)uracil + Orthophosphate (R07280, EC 3.1.3.104). Catalysed by FMN hydrolase / 5-amino-6-(5-phospho-D-ribitylamino)uracil phosphatase: B5V46_08130.
5. New starting compound: D-Ribulose 5-phosphate => L-3,4-Dihydroxybutan-2-one 4-phosphate. D-Ribulose 5-phosphate <=> L-3,4-Dihydroxybutan-2-one 4-phosphate + Formate (R07281, EC 4.1.99.12). Catalysed by 3,4-dihydroxy 2-butanone 4-phosphate synthase / GTP cyclohydrolase II: B5V46_13290.
6. 5-Amino-6-(1-D-ribitylamino)uracil + L-3,4-Dihydroxybutan-2-one 4-phosphate => 6,7-Dimethyl-8-(D-ribityl)lumazine. 5-Amino-6-(1-D-ribitylamino)uracil + L-3,4-Dihydroxybutan-2-one 4-phosphate <=> 6,7-Dimethyl-8-(D-ribityl)lumazine + 2 H2O + Orthophosphate (R04457, EC 2.5.1.78). Catalysed by 6,7-dimethyl-8-ribityllumazine synthase: B5V46_13285.
7. 6,7-Dimethyl-8-(D-ribityl)lumazine => Riboflavin. 2 6,7-Dimethyl-8-(D-ribityl)lumazine <=> Riboflavin + 5-Amino-6-(1-D-ribitylamino)uracil (R00066, EC 2.5.1.9). Catalysed by riboflavin synthase: B5V46_13295.
8. Riboflavin => FMN. ATP + Riboflavin <=> ADP + FMN (R00549, EC 2.7.1.26). Catalysed by riboflavin kinase / FMN adenylyltransferase: B5V46_02945.
9. FMN => FAD. ATP + FMN <=> Diphosphate + FAD (R00161, EC 2.7.7.2). Catalysed by riboflavin kinase / FMN adenylyltransferase: B5V46_02945.

[Pyrimidine ribonucleotide biosynthesis, UMP => UDP/UTP,CDP/CTP (module M00052, complete in this genome)]
1. UMP <=> UDP. ATP + UMP <=> ADP + UDP (R00158, EC 2.7.4.22). Catalysed by uridylate kinase: B5V46_09630.
2. UDP <=> UTP. ATP + UDP <=> ADP + UTP (R00156, EC 2.7.4.6). Catalysed by nucleoside-diphosphate kinase: B5V46_11385.
3. UTP => CTP. ATP + UTP + Ammonia <=> ADP + Orthophosphate + CTP (R00571, EC 6.3.4.2). Catalysed by CTP synthase: B5V46_15760. Alternatively: ATP + UTP + L-Glutamine + H2O <=> ADP + Orthophosphate + CTP + L-Glutamate (R00573, EC 6.3.4.2). Catalysed by CTP synthase: B5V46_15760.
4. CTP <=> CDP. ATP + CDP <=> ADP + CTP (R00570, EC 2.7.4.6). Catalysed by nucleoside-diphosphate kinase: B5V46_11385.

[Coenzyme A biosynthesis, pantothenate => CoA (module M00120, complete in this genome)]
1. Pantothenate => D-4'-Phosphopantothenate. ATP + Pantothenate <=> ADP + D-4'-Phosphopantothenate (R03018, EC 2.7.1.33). Catalysed by type III pantothenate kinase: B5V46_06250.
2. D-4'-Phosphopantothenate => (R)-4'-Phosphopantothenoyl-L-cysteine. CTP + D-4'-Phosphopantothenate + L-Cysteine <=> CMP + Diphosphate + (R)-4'-Phosphopantothenoyl-L-cysteine (R04231, EC 6.3.2.5). Catalysed by phosphopantothenoylcysteine decarboxylase / phosphopantothenate---cysteine ligase: B5V46_04710.
3. (R)-4'-Phosphopantothenoyl-L-cysteine => Pantetheine 4'-phosphate. (R)-4'-Phosphopantothenoyl-L-cysteine <=> Pantetheine 4'-phosphate + CO2 (R03269, EC 4.1.1.36). Catalysed by phosphopantothenoylcysteine decarboxylase / phosphopantothenate---cysteine ligase: B5V46_04710.
4. Pantetheine 4'-phosphate => Dephospho-CoA. ATP + Pantetheine 4'-phosphate <=> Diphosphate + Dephospho-CoA (R03035, EC 2.7.7.3). Catalysed by pantetheine-phosphate adenylyltransferase: B5V46_07400.
5. Dephospho-CoA => CoA. ATP + Dephospho-CoA <=> ADP + CoA (R00130, EC 2.7.1.24). Catalysed by dephospho-CoA kinase: B5V46_00380.

[Molybdenum cofactor biosynthesis, GTP => molybdenum cofactor (module M00880, complete in this genome)]
1. GTP => (8S)-3',8-Cyclo-7,8-dihydroguanosine 5'-triphosphate. GTP + S-Adenosyl-L-methionine + Reduced acceptor <=> (8S)-3',8-Cyclo-7,8-dihydroguanosine 5'-triphosphate + 5'-Deoxyadenosine + L-Methionine + Acceptor (R09394, EC 4.1.99.22). Catalysed by GTP 3',8-cyclase: B5V46_09440.
2. (8S)-3',8-Cyclo-7,8-dihydroguanosine 5'-triphosphate => Precursor Z. (8S)-3',8-Cyclo-7,8-dihydroguanosine 5'-triphosphate + H2O <=> Precursor Z + Diphosphate (R11372, EC 4.6.1.17). Catalysed by cyclic pyranopterin monophosphate synthase: B5V46_07520.
3. Precursor Z => Molybdopterin. Precursor Z + 2 Thiocarboxy-[sulfur-carrier protein] <=> Molybdopterin + 2 Sulfur-carrier protein (R09395, EC 2.8.1.12). Catalysed by molybdopterin synthase catalytic subunit: B5V46_16395.
4. Molybdopterin => Adenylated molybdopterin. ATP + Molybdopterin <=> Diphosphate + Adenylated molybdopterin (R09726, EC 2.7.7.75). Catalysed by molybdopterin adenylyltransferase: B5V46_12105.
5. Adenylated molybdopterin => Molybdoenzyme molybdenum cofactor. Adenylated molybdopterin + Molybdate <=> Molybdoenzyme molybdenum cofactor + AMP + H2O (R09735, EC 2.10.1.1). Catalysed by molybdopterin molybdotransferase: B5V46_07515.

[Adenine ribonucleotide biosynthesis, IMP => ADP,ATP (module M00049, complete in this genome)]
1. IMP => N6-(1,2-Dicarboxyethyl)-AMP. GTP + IMP + L-Aspartate <=> GDP + Orthophosphate + N6-(1,2-Dicarboxyethyl)-AMP (R01135, EC 6.3.4.4). Catalysed by adenylosuccinate synthase: B5V46_15740.
2. N6-(1,2-Dicarboxyethyl)-AMP => AMP. N6-(1,2-Dicarboxyethyl)-AMP <=> Fumarate + AMP (R01083, EC 4.3.2.2). Catalysed by adenylosuccinate lyase: B5V46_05620.
3. AMP => ADP. ATP + AMP <=> 2 ADP (R00127, EC 2.7.4.3). Catalysed by adenylate kinase: B5V46_16135.
4. ADP => ATP. ATP + NDP <=> ADP + Nucleoside triphosphate (R00331, EC 2.7.4.6). Catalysed by nucleoside-diphosphate kinase: B5V46_11385.

[C1-unit interconversion, prokaryotes (module M00140, complete in this genome)]
1. Tetrahydrofolate => 5,10-Methylenetetrahydrofolate. 5,10-Methylenetetrahydrofolate + Glycine + H2O <=> Tetrahydrofolate + L-Serine (R00945, EC 2.1.2.1). Catalysed by glycine hydroxymethyltransferase: glyA (B5V46_12620).
2. 5,10-Methylenetetrahydrofolate <=> 5,10-Methenyltetrahydrofolate. 5,10-Methylenetetrahydrofolate + NADP+ <=> 5,10-Methenyltetrahydrofolate + NADPH (R01220, EC 1.5.1.5). Catalysed by methylenetetrahydrofolate dehydrogenase (NADP+) / methenyltetrahydrofolate cyclohydrolase: B5V46_04895.
3. 5,10-Methenyltetrahydrofolate <=> 10-Formyltetrahydrofolate. 5,10-Methenyltetrahydrofolate + H2O <=> 10-Formyltetrahydrofolate + H+ (R01655, EC 3.5.4.9). Catalysed by methylenetetrahydrofolate dehydrogenase (NADP+) / methenyltetrahydrofolate cyclohydrolase: B5V46_04895.
4. 10-Formyltetrahydrofolate => Tetrahydrofolate. Tetrahydrofolate + Formate + ATP <=> ADP + Orthophosphate + 10-Formyltetrahydrofolate (R00943, EC 6.3.4.3). Catalysed by formate--tetrahydrofolate ligase: B5V46_04885.

[Lipoic acid biosynthesis, plants and bacteria, octanoyl-ACP => dihydrolipoyl-E2/H (module M00881, complete in this genome)]
1. Octanoyl-[acp] => [Lipoyl-carrier protein E2]-N6-octanoyl-L-lysine. Octanoyl-[acp] + Lipoyl-carrier protein E2 <=> [Lipoyl-carrier protein E2]-N6-octanoyl-L-lysine + Acyl-carrier protein (R12427, EC 2.3.1.181). Catalysed by lipoyl(octanoyl) transferase: B5V46_10690.
2. [Lipoyl-carrier protein E2]-N6-octanoyl-L-lysine => Enzyme N6-(dihydrolipoyl)lysine. [Lipoyl-carrier protein E2]-N6-octanoyl-L-lysine + [Fe-S] cluster scaffold protein carrying a [4Fe-4S]2+ cluster + 2 S-Adenosyl-L-methionine + 2 Reduced [2Fe-2S] ferredoxin + 8 H+ <=> Enzyme N6-(dihydrolipoyl)lysine + [Fe-S] cluster scaffold protein + 2 Hydrogen sulfide + 4 Fe2+ + 2 L-Methionine + 2 5'-Deoxyadenosine + 2 Oxidized [2Fe-2S] ferredoxin (R12423, EC 2.8.1.8). Catalysed by lipoyl synthase: B5V46_11825.
3. From the substrate of step 1: Octanoyl-[acp] => [Glycine cleavage system H]-N6-octanoyl-L-lysine. Octanoyl-[acp] + Glycine cleavage system H <=> [Glycine cleavage system H]-N6-octanoyl-L-lysine + Acyl-carrier protein (R12428, EC 2.3.1.181). Catalysed by lipoyl(octanoyl) transferase: B5V46_10690.
4. [Glycine cleavage system H]-N6-octanoyl-L-lysine => Dihydrolipoylprotein. [Glycine cleavage system H]-N6-octanoyl-L-lysine + [Fe-S] cluster scaffold protein carrying a [4Fe-4S]2+ cluster + 2 S-Adenosyl-L-methionine + 2 Reduced [2Fe-2S] ferredoxin + 8 H+ <=> Dihydrolipoylprotein + [Fe-S] cluster scaffold protein + 2 Hydrogen sulfide + 4 Fe2+ + 2 L-Methionine + 2 5'-Deoxyadenosine + 2 Oxidized [2Fe-2S] ferredoxin (R12424, EC 2.8.1.8). Catalysed by lipoyl synthase: B5V46_11825.

[Glutathione biosynthesis, glutamate => glutathione (module M00118, complete in this genome)]
1. L-Glutamate => gamma-L-Glutamyl-L-cysteine. ATP + L-Glutamate + L-Cysteine <=> ADP + Orthophosphate + gamma-L-Glutamyl-L-cysteine (R00894, EC 6.3.2.2). Catalysed by glutamate---cysteine ligase: B5V46_13565.
2. gamma-L-Glutamyl-L-cysteine => Glutathione. ATP + gamma-L-Glutamyl-L-cysteine + Glycine <=> ADP + Orthophosphate + Glutathione (R00497, EC 6.3.2.3). Catalysed by glutathione synthase: B5V46_04670.

[Cobalamin biosynthesis, anaerobic, uroporphyrinogen III => sirohydrochlorin => cobyrinate a,c-diamide (module M00924, partly present)]
1. Uroporphyrinogen III => Precorrin 2. 2 S-Adenosyl-L-methionine + Uroporphyrinogen III <=> 2 S-Adenosyl-L-homocysteine + Precorrin 2 (R03194, EC 2.1.1.107). Catalysed by uroporphyrin-III C-methyltransferase / precorrin-2 dehydrogenase / sirohydrochlorin ferrochelatase: B5V46_07565; uroporphyrin-III C-methyltransferase: B5V46_10790.
2. Precorrin 2 => Sirohydrochlorin. Precorrin 2 + NAD+ <=> Sirohydrochlorin + NADH + H+ (R03947, EC 1.3.1.76). Catalysed by uroporphyrin-III C-methyltransferase / precorrin-2 dehydrogenase / sirohydrochlorin ferrochelatase: B5V46_07565.
3. Sirohydrochlorin => Cobalt-sirohydrochlorin. Reaction R05807. No gene is listed for this step.
4. Cobalt-sirohydrochlorin => Cobalt-factor III. Cobalt-sirohydrochlorin + S-Adenosyl-L-methionine <=> Cobalt-factor III + S-Adenosyl-L-homocysteine (R05808, EC 2.1.1.151). Catalysed by precorrin-2/cobalt-factor-2 C20-methyltransferase: B5V46_10755.
5. Cobalt-factor III => Cobalt-precorrin 4. S-Adenosyl-L-methionine + Cobalt-factor III + Reduced acceptor <=> S-Adenosyl-L-homocysteine + Cobalt-precorrin 4 + Acceptor (R11580, EC 2.1.1.272). Catalysed by precorrin-3B C17-methyltransferase / cobalt-factor III methyltransferase: B5V46_10760.
6. Cobalt-precorrin 4 => Cobalt-precorrin 5A. Cobalt-precorrin 4 + S-Adenosyl-L-methionine <=> Cobalt-precorrin 5A + S-Adenosyl-L-homocysteine (R05810, EC 2.1.1.271). Catalysed by precorrin-4/cobalt-precorrin-4 C11-methyltransferase: B5V46_10780.
7. Cobalt-precorrin 5A => Cobalt-precorrin 5B. Cobalt-precorrin 5A + H2O <=> Cobalt-precorrin 5B + Acetaldehyde (R07772, EC 3.7.1.12). Catalysed by cobalt-precorrin 5A hydrolase: B5V46_10775.
8. Cobalt-precorrin 5B => Cobalt-precorrin 6. Reaction R07773. No gene is listed for this step.
9. Cobalt-precorrin 6 => Cobalt-dihydro-precorrin 6. Cobalt-precorrin 6 + NADH + H+ <=> Cobalt-dihydro-precorrin 6 + NAD+ (R05812, EC 1.3.1.106). Catalysed by precorrin-6A/cobalt-precorrin-6A reductase: B5V46_10765.
10. Cobalt-dihydro-precorrin 6 => Cobalt-precorrin 7. Cobalt-dihydro-precorrin 6 + S-Adenosyl-L-methionine <=> Cobalt-precorrin 7 + S-Adenosyl-L-homocysteine + CO2 (R07774, EC 2.1.1.196). Catalysed by precorrin-6B C5,15-methyltransferase / cobalt-precorrin-6B C5,C15-methyltransferase: B5V46_10770.
11. Cobalt-precorrin 7 => Cobalt-precorrin 8. Cobalt-precorrin 7 + S-Adenosyl-L-methionine <=> Cobalt-precorrin 8 + S-Adenosyl-L-homocysteine (R07775, EC 2.1.1.289). Catalysed by precorrin-6B C5,15-methyltransferase / cobalt-precorrin-6B C5,C15-methyltransferase: B5V46_10770.
12. Cobalt-precorrin 8 <=> Cobyrinate (R05814, EC 5.4.99.60). Catalysed by precorrin-8X/cobalt-precorrin-8 methylmutase: cobH (B5V46_10750).
13. Cobyrinate => Cob(II)yrinate a,c diamide. Cobyrinate + 2 L-Glutamine + 2 ATP + 2 H2O <=> Cob(II)yrinate a,c diamide + 2 L-Glutamate + 2 ADP + 2 Orthophosphate (R05815, EC 6.3.5.11). Catalysed by cobyrinic acid a,c-diamide synthase: B5V46_10785.

[Cobalamin biosynthesis, aerobic, uroporphyrinogen III => precorrin 2 => cobyrinate a,c-diamide (module M00925, partly present)]
1. Uroporphyrinogen III => Precorrin 2. Reaction R03194 (B5V46_07565, B5V46_10790), as in step 1 of module M00924.
2. Precorrin 2 => Precorrin 3A. S-Adenosyl-L-methionine + Precorrin 2 <=> S-Adenosyl-L-homocysteine + Precorrin 3A + H+ (R03948, EC 2.1.1.130). Catalysed by precorrin-2/cobalt-factor-2 C20-methyltransferase: B5V46_10755.
3. Precorrin 3A => Precorrin 3B. Reaction R05217. No gene is listed for this step.
4. Precorrin 3B => Precorrin 4. S-Adenosyl-L-methionine + Precorrin 3B <=> S-Adenosyl-L-homocysteine + Precorrin 4 (R05180, EC 2.1.1.131). Catalysed by precorrin-3B C17-methyltransferase / cobalt-factor III methyltransferase: B5V46_10760.
5. Precorrin 4 => Precorrin 5. S-Adenosyl-L-methionine + Precorrin 4 <=> S-Adenosyl-L-homocysteine + Precorrin 5 (R05181, EC 2.1.1.133). Catalysed by precorrin-4/cobalt-precorrin-4 C11-methyltransferase: B5V46_10780.
6. Precorrin 5 => Precorrin 6X. Precorrin 6X + Acetate + S-Adenosyl-L-homocysteine <=> Precorrin 5 + S-Adenosyl-L-methionine + H2O (R05219, EC 2.1.1.152). Catalysed by precorrin-6A synthase: B5V46_10795.
7. Precorrin 6X => Precorrin 6Y. Precorrin 6Y + NADP+ <=> Precorrin 6X + NADPH + H+ (R05150, EC 1.3.1.54). Catalysed by precorrin-6A/cobalt-precorrin-6A reductase: B5V46_10765.
8. Precorrin 6Y => Precorrin 8X. 2 S-Adenosyl-L-methionine + Precorrin 6Y <=> 2 S-Adenosyl-L-homocysteine + Precorrin 8X + CO2 (R05149, EC 2.1.1.132). Catalysed by precorrin-6B C5,15-methyltransferase / cobalt-precorrin-6B C5,C15-methyltransferase: B5V46_10770.
9. Precorrin 8X <=> Hydrogenobyrinate (R05177, EC 5.4.99.61). Catalysed by precorrin-8X/cobalt-precorrin-8 methylmutase: cobH.
10. Hydrogenobyrinate => Hydrogenobyrinate a,c diamide. Hydrogenobyrinate + 2 L-Glutamine + 2 ATP + 2 H2O <=> Hydrogenobyrinate a,c diamide + 2 Orthophosphate + 2 L-Glutamate + 2 ADP (R05224, EC 6.3.5.9). Catalysed by cobyrinic acid a,c-diamide synthase: B5V46_10785.
11. Hydrogenobyrinate a,c diamide => Cob(II)yrinate a,c diamide. Hydrogenobyrinate a,c diamide + Cobalt ion + ATP + H2O <=> Cob(II)yrinate a,c diamide + Orthophosphate + ADP + H+ (R05227, EC 6.6.1.2). Catalysed by cobaltochelatase CobN: B5V46_10745; cobaltochelatase CobS: B5V46_05765; cobaltochelatase CobT: B5V46_05755.

[Heme biosynthesis, plants and bacteria, glutamate => heme (module M00121, partly present)]
1. L-Glutamate => L-Glutamyl-tRNA(Glu). tRNA(Glu) + L-Glutamate + ATP <=> L-Glutamyl-tRNA(Glu) + Diphosphate + AMP (R05578, EC 6.1.1.17). Catalysed by glutamyl-tRNA synthetase: B5V46_07500, B5V46_13055.
2. L-Glutamyl-tRNA(Glu) => (S)-4-Amino-5-oxopentanoate. Reaction R04109. No gene is listed for this step.
3. (S)-4-Amino-5-oxopentanoate => 5-Aminolevulinate. Reaction R02272. No gene is listed for this step.
4. 5-Aminolevulinate => Porphobilinogen. 2 5-Aminolevulinate <=> Porphobilinogen + 2 H2O (R00036, EC 4.2.1.24). Catalysed by porphobilinogen synthase: B5V46_09200.
5. Porphobilinogen => Hydroxymethylbilane. 4 Porphobilinogen + H2O <=> Hydroxymethylbilane + 4 Ammonia (R00084, EC 2.5.1.61). Catalysed by hydroxymethylbilane synthase: B5V46_02815.
6. Hydroxymethylbilane => Uroporphyrinogen III. Hydroxymethylbilane <=> Uroporphyrinogen III + H2O (R03165, EC 4.2.1.75). Catalysed by uroporphyrinogen-III synthase: B5V46_00220.
7. Uroporphyrinogen III => Coproporphyrinogen III. Uroporphyrinogen III <=> Coproporphyrinogen III + 4 CO2 (R03197, EC 4.1.1.37). Catalysed by uroporphyrinogen decarboxylase: B5V46_02810.
8. Coproporphyrinogen III => Protoporphyrinogen IX. Coproporphyrinogen III + Oxygen <=> Protoporphyrinogen IX + 2 CO2 + 2 H2O (R03220, EC 1.3.3.3). Catalysed by coproporphyrinogen III oxidase: B5V46_02800. Alternatively: Coproporphyrinogen III + 2 S-Adenosyl-L-methionine <=> Protoporphyrinogen IX + 2 CO2 + 2 L-Methionine + 2 5'-Deoxyadenosine (R06895, EC 1.3.98.3). Catalysed by oxygen-independent coproporphyrinogen III oxidase: B5V46_02710.
9. Protoporphyrinogen IX => Protoporphyrin. Protoporphyrinogen IX + 3 Acceptor <=> Protoporphyrin + 3 Reduced acceptor (R12605, EC 1.3.99.-). Catalysed by protoporphyrinogen IX oxidase: B5V46_00395.
10. Protoporphyrin => Heme. Protoporphyrin + Fe2+ <=> Heme + 2 H+ (R00310, EC 4.98.1.1). Catalysed by protoporphyrin/coproporphyrin ferrochelatase: B5V46_00545.

[Pimeloyl-ACP biosynthesis, BioC-BioH pathway, malonyl-ACP => pimeloyl-ACP (module M00572, partly present)]
1. Malonyl-[acyl-carrier protein] => Malonyl-[acp] methyl ester. Reaction R09543. No gene is listed for this step.
